One subsystem of AGORA2 Streptococcus pneumoniae NorthCarolina6A 23, a genome-scale metabolic model of Streptococcus pneumoniae NorthCarolina6A 23, version 2.01: 5 reactions and 3 genes.

1. Alanyl Aminopeptidase (Cys-Gly), EC 3.4.11.1, 3.4.11.2, 3.4.11.23, 3.4.13.-, 3.4.13.18
   L-cysteinylglycine + H2O -> L-cysteine + Glycine  (cytosol)
   Genes: SPAR146_RS08865 or SPAR146_RS04690

2. Gamma-Glutamylcysteine Synthetase, EC 6.3.2.2
   ATP + L-cysteine + L-glutamate -> ADP + gamma-L-Glutamyl-L-cysteine + H+ + phosphate  (cytosol)

3. Glutathione Synthetase, EC 6.3.2.3
   ATP + gamma-L-Glutamyl-L-cysteine + Glycine -> ADP + Reduced glutathione + H+ + phosphate  (cytosol)

4. glutathione disulfide reductase, EC 1.8.1.7
   2 Reduced glutathione + NADP+ <-> Oxidized glutathione + H+ + NADPH  (cytosol)
   Genes: SPAR146_RS07380

5. Gamma-glutamyltransferase, EC 2.3.2.2
   L-cysteinylglycine + L-glutamate -> Reduced glutathione + H2O  (cytosol)

Genes: SPAR146_RS08865, SPAR146_RS04690, SPAR146_RS07380

Subsystem: Glutathione metabolism